Path2Models BMID000000142633: Lipoic acid metabolism
Organism: Mannheimia haemolytica USDA-ARS-USMARC-185
4 reactions and 2 genes.
The model assigns no subsystems; reactions are grouped by the KEGG pathway of their KEGG reaction, so a group may be only a fragment of its pathway. Arrows are two-way because the pipeline did not curate directions.

- 2 5'-deoxyadenosine + 2 L-methionine zwitterion + a [lipoyl-carrier protein] N6-lipoyl-L-lysine <=> 2 S-adenosyl-L-methionine + Protein N6-(octanoyl)lysine + 2 a sulfur acceptor in the intracellular. protein N6-(octanoyl)lysine:sulfur sulfurtransferase (EC 2.8.1.8), encoded by D648_24920.
- apoprotein + octanoyl-[acyl-carrier protein] <=> Protein N6-(octanoyl)lysine + holo-[acyl-carrier protein] in the intracellular. octanoyl-[acp]:protein N6-octanoyltransferase (EC 2.3.1.181), encoded by D648_24930.
- holo-[acyl-carrier protein] + a [lipoyl-carrier protein] N6-lipoyl-L-lysine <=> Lipoyl-[acp] + apoprotein in the intracellular. lipoyl-[acp]:protein N6-lipoyltransferase (EC 2.3.1.181), encoded by D648_24930.
- 2 5'-deoxyadenosine + 2 L-methionine zwitterion + Lipoyl-[acp] <=> 2 S-adenosyl-L-methionine + 2 a sulfur acceptor + octanoyl-[acyl-carrier protein] in the intracellular. octanoyl-[acp]:sulfur sulfurtransferase (EC 2.8.1.8), encoded by D648_24920.

Genes: D648_24920, D648_24930